Pathway: Glycerophospholipid metabolism - Rhizobium sp. 32-5/1
KEGG pathway rhio00564
Organism: Rhizobium sp. 32-5/1 (Prokaryotes > Bacteria > Alphaproteobacteria > Rhizobium)
Derived from the reference map by orthology, which does not show that the pathway is active here.
Only part of this genome's gene assignments is listed here.
Class: Metabolism > Lipid metabolism

Reactions:
- CDP-diacylglycerol => Phosphatidylglycerophosphate. CDP-diacylglycerol + sn-Glycerol 3-phosphate <=> CMP + Phosphatidylglycerophosphate (R01801, EC 2.7.8.5). Catalysed by CDP-diacylglycerol---glycerol-3-phosphate 3-phosphatidyltransferase: pgsA (P6U16_03650).
